Nitrogen metabolism in Methylomonas methanica (strain MC09)
Subsystem of Path2Models BMID000000141724, a genome-scale metabolic model of Methylomonas methanica (strain MC09). It holds 29 reactions and 55 genes.
The model assigns no subsystems; reactions are grouped by the KEGG pathway of their KEGG reaction, so a group may be only a fragment of its pathway. Arrows are two-way because the pipeline did not curate directions.

reaction | equation | compartment | EC | gene rule | PMID
MNXR32767_i: L-Glutamate:ammonia ligase (ADP-forming) | H(+) + L-glutamine zwitterion + ADP + phosphate <-> NH4(+) + ATP + L-glutamate | intracellular | 6.3.1.2 | Metme_1476 or Metme_2934 or MetaCyc_GH4A_1497_MONOMER or MetaCyc_GH4A_2959_MONOMER | -
MNXR31609_i: L-Glutamate:NADP+ oxidoreductase (transaminating) | H(+) + 2-oxoglutarate + L-glutamine zwitterion + NADPH <-> NADP(+) + 2 L-glutamate | intracellular | 1.4.1.13 | Metme_1630 or Metme_2593 or Metme_3745 or Metme_1166 or Metme_1169 or Metme_1336 or Metme_1344 or Metme_3219 or Metme_3628 or Metme_3652 or Metme_3666 | -
MNXR31608_i: L-glutamate:NAD+ oxidoreductase (transaminating) | H(+) + NADH(2-) + 2-oxoglutarate + L-glutamine zwitterion <-> NAD(+) + 2 L-glutamate | intracellular | 1.4.1.14 | Metme_1630 or Metme_2593 or Metme_3745 or Metme_1166 or Metme_1169 or Metme_1336 or Metme_1344 or Metme_3219 or Metme_3628 or Metme_3652 or Metme_3666 | -
MNXR32818_i: L-glutamate:NAD+ oxidoreductase (deaminating) | H2O + NAD(+) + L-glutamate <-> H(+) + NADH(2-) + NH4(+) + 2-oxoglutarate | intracellular | 1.4.1.2, 1.4.1.3, 1.4.1.4 | Metme_3745 or Metme_1630 or Metme_2593 or MetaCyc_GH4A_3778_MONOMER | -
MNXR33333_i: L-Glutamate:NADP+ oxidoreductase (deaminating) | H2O + NADP(+) + L-glutamate <-> H(+) + NH4(+) + 2-oxoglutarate + NADPH | intracellular | 1.4.1.13, 1.4.1.2, 1.4.1.3, 1.4.1.4 | Metme_1630 or Metme_2593 or Metme_3745 | -
MNXR35431_i: L-glutamate:ferredoxin oxidoreductase (transaminating) | 2 H(+) + 2 reduced ferredoxin + 2-oxoglutarate + L-glutamine zwitterion <-> 2 oxidized ferredoxin + 2 L-glutamate | intracellular | 1.4.7.1 | MetaCyc_GH4A_1651_MONOMER | -
MNXR56267_i: reduced ferredoxin:dinitrogen oxidoreductase (ATP-hydrolysing) | 8 H(+) + 8 reduced ferredoxin + 16 H2O + 16 ATP + dinitrogen <-> 2 NH4(+) + 8 oxidized ferredoxin + 16 ADP + 16 phosphate + H2 | intracellular | 1.18.6.1 | Metme_1460 or Metme_1461 or Metme_1462 or Metme_3102 or Metme_0331 or Metme_3097 or Metme_3210 or MetaCyc_GH4A_1481_MONOMER or MetaCyc_GH4A_1482_MONOMER or MetaCyc_GH4A_1483_MONOMER or MetaCyc_GH4A_3104_MONOMER or MetaCyc_GH4A_3105_MONOMER | -
MNXR7602_i: nitrite:ferredoxin oxidoreductase | nitrite + 2 oxidized ferredoxin + H2O <-> 2 reduced ferredoxin + nitrate | intracellular | 1.7.7.2 | Metme_3417 | -
MNXR56716_i: Ammonia:ferredoxin oxidoreductase | 7 H(+) + nitrite + 6 reduced ferredoxin <-> NH4(+) + 6 oxidized ferredoxin + 2 H2O | intracellular | 1.7.7.1 | Metme_3418 or Metme_3436 or Metme_3437 | -
MNXR7368_i: ammonia:NAD+ oxidoreductase | 2 H(+) + NADH(2-) + hydroxylamine <-> NH4(+) + H2O + NAD(+) | intracellular | 1.7.1.10, 1.7.99.1 | Metme_4012 | -
MNXR55793_i: NIRBD-RXN.c | 5 H(+) + 3 NADH(2-) + nitrite <-> NH4(+) + 2 H2O + 3 NAD(+) | intracellular | 1.6.6.-, 1.7.1.4 | Metme_3418 or Metme_3436 or Metme_3437 | -
MNXR10236_i: nitrite:NAD+ oxidoreductase | H(+) + NADH(2-) + nitrate <-> nitrite + H2O + NAD(+) | intracellular | 1.17.3.2, 1.7.1.1, 1.7.1.2 | Metme_3417 | -
MNXR3817_i: nitrous-oxide:NAD+ oxidoreductase | H2O + dinitrogen oxide + NAD(+) <-> H(+) + NADH(2-) + 2 nitric oxide | intracellular | 1.7.1.14, 1.7.2.5, 1.7.99.7 | Metme_2510 or Metme_2511 | -
MNXR14661_i: nitric-oxide:ferricytochrome-c oxidoreductase | H2O + nitric oxide + ferricytochrome c <-> H(+) + nitrite + ferrocytochrome c | intracellular | 1.7.2.1 | Metme_4012 | -
MNXR14561_i: nitrous-oxide:ferricytochrome-c oxidoreductase | H2O + 2 ferricytochrome c + dinitrogen oxide <-> 2 H(+) + 2 nitric oxide + 2 ferrocytochrome c | intracellular | 1.7.2.5 | Metme_2510 or Metme_2511 | -
MNXR16264_i: ammonia:ferricytochrome-c oxidoreductase | 6 H(+) + nitrite + 6 ferrocytochrome c <-> NH4(+) + 2 H2O + 6 ferricytochrome c | intracellular | 1.7.2.2 | Metme_3418 or Metme_3436 or Metme_3437 | -
MNXR55794_i: Nitrite reductase (NAD(P)H) | 5 H(+) + nitrite + 3 NADPH <-> NH4(+) + 2 H2O + 3 NADP(+) | intracellular | 1.7.1.4 | Metme_3418 or Metme_3436 or Metme_3437 or MetaCyc_GH4A_3445_MONOMER or MetaCyc_GH4A_3464_MONOMER or MetaCyc_GH4A_3465_MONOMER | -
MNXR6576_i: nitrite:NADP+ oxidoreductase | H(+) + nitrate + NADPH <-> nitrite + H2O + NADP(+) | intracellular | 1.7.1.1, 1.7.1.2, 1.7.1.3 | Metme_3417 | -
MNXR9366_i: nitrous-oxide:NADP+ oxidoreductase | H2O + NADP(+) + dinitrogen oxide <-> H(+) + 2 nitric oxide + NADPH | intracellular | 1.7.1.14, 1.7.2.5 | Metme_2510 or Metme_2511 | -
MNXR59187_i: nitric-oxide:oxidized azurin oxidoreductase | H2O + nitric oxide + an oxidized azurin <-> H(+) + nitrite + a reduced azurin | intracellular | 1.7.2.1 | Metme_4012 | -
MNXR56726_i: nitrite:acceptor oxidoreductase | nitrite + H2O + an oxidized electron acceptor <-> nitrate + AH2 | intracellular | 1.7.99.4 | Metme_3417 or MetaCyc_GH4A_3444_MONOMER | -
MNXR19022_i: R09808 | dinitrogen oxide + dinitrogen <-> hydrogen azide + nitric oxide | intracellular | 1.7.1.14 | Metme_2510 or Metme_2511 | -
MNXR19023_i: R09809 | H2O + dinitrogen oxide <-> NH4(+) + nitric oxide | intracellular | 1.7.1.14 | Metme_2510 or Metme_2511 | -
MNXR14622_i: Nitrile aminohydrolase | 2 H2O + a nitrile <-> NH4(+) + fatty acid anion | intracellular | 3.5.5.1, 3.5.5.2, 3.5.5.5, 3.5.5.7 | Metme_0532 or MetaCyc_GH4A_540_MONOMER or MetaCyc_GH4A_3256_MONOMER or MetaCyc_GH4A_3292_MONOMER or MetaCyc_GH4A_3155_MONOMER | -
MNXR59798_i: Reduced flavodoxin:dinitrogen oxidoreductase (ATP-hydrolysing) | H2O + ATP + 6 a reduced flavodoxin + dinitrogen <-> 2 NH4(+) + 6 an oxidized flavodoxin + ADP + phosphate | intracellular | 1.19.6.1 | Metme_0331 or Metme_3097 or Metme_3210 or Metme_1460 or Metme_1461 or Metme_1462 or Metme_3102 | -
MNXR8788_i: carbamate hydro-lyase | 2 H(+) + carbamate <-> CO(2) + NH4(+) | intracellular | 3.5.1.110, 4.2.1.104 | - | -
MNXR2856_i: carbonate hydro-lyase (carbon-dioxide-forming) | H(+) + bicarbonate <-> CO(2) + H2O | intracellular | 1.6.5.4, 4.2.1.1 | Metme_0522 or Metme_2519 or Metme_3241 or Metme_4307 or MetaCyc_GH4A_2542_MONOMER or MetaCyc_GH4A_3266_MONOMER or MetaCyc_GH4A_4357_MONOMER or MetaCyc_GH4A_530_MONOMER | -
MNXR8787_i: Cyanate C-N-lyase | H(+) + CO(2) + carbamate <-> H(+) + isocyanic acid + bicarbonate | intracellular | 4.2.1.104 | Metme_3419 | -
MNXR6370_i: Carbon-dioxide:ammonia ligase (ADP-forming,carbamate-phosphorylating) | 3 H(+) + carbamoyl phosphate(2-) + 2 ADP + phosphate <-> CO(2) + NH4(+) + H2O + 2 ATP | intracellular | 6.3.4.16 | MetaCyc_GH4A_3322_MONOMER | -

Genes: Metme_1630, Metme_2593, Metme_3745, Metme_1166, Metme_1169, Metme_1336, Metme_1344, Metme_3219, Metme_3628, Metme_3652, Metme_3666, MetaCyc_GH4A_3778_MONOMER, Metme_1476, Metme_2934, MetaCyc_GH4A_1497_MONOMER, MetaCyc_GH4A_2959_MONOMER, Metme_3417, MetaCyc_GH4A_3444_MONOMER, Metme_4012, Metme_3418, Metme_3436, Metme_3437, MetaCyc_GH4A_3445_MONOMER, MetaCyc_GH4A_3464_MONOMER, MetaCyc_GH4A_3465_MONOMER, Metme_1460, Metme_1461, Metme_1462, Metme_3102, Metme_0331, Metme_3097, Metme_3210, MetaCyc_GH4A_1481_MONOMER, MetaCyc_GH4A_1482_MONOMER, MetaCyc_GH4A_1483_MONOMER, MetaCyc_GH4A_3104_MONOMER, MetaCyc_GH4A_3105_MONOMER, Metme_0532, MetaCyc_GH4A_540_MONOMER, MetaCyc_GH4A_3256_MONOMER, MetaCyc_GH4A_3292_MONOMER, MetaCyc_GH4A_3155_MONOMER, Metme_0522, Metme_2519, Metme_3241, Metme_4307, MetaCyc_GH4A_2542_MONOMER, MetaCyc_GH4A_3266_MONOMER, MetaCyc_GH4A_4357_MONOMER, MetaCyc_GH4A_530_MONOMER, Metme_3419, Metme_2510, Metme_2511, MetaCyc_GH4A_3322_MONOMER, MetaCyc_GH4A_1651_MONOMER